DNA replication - Blattabacterium sp. (Blaberus giganteus)
KEGG pathway bbg03030
Organism: Blattabacterium sp. (Blaberus giganteus) (Prokaryotes > Bacteria > Bacteroidota > Blattabacterium)
The steps and any description are KEGG's general ones. This genome's genes are matched to them by orthology.
Class: Genetic Information Processing > Replication and repair

A complex network of interacting proteins and enzymes is required for DNA replication. Generally, DNA replication follows a multistep enzymatic pathway. At the DNA replication fork, a DNA helicase (DnaB or MCM complex) precedes the DNA synthetic machinery and unwinds the duplex parental DNA in cooperation with the SSB or RPA. On the leading strand, replication occurs continuously in a 5 to 3 direction, whereas on the lagging strand, DNA replication occurs discontinuously by synthesis and joining of short Okazaki fragments. In prokaryotes, the leading strand replication apparatus consists of a DNA polymerase (pol III core), a sliding clamp (beta), and a clamp loader (gamma delta complex). The DNA primase (DnaG) is needed to form RNA primers. Normally, during replication of the lagging-strand DNA template, an RNA primer is removed either by an RNase H or by the 5 to 3 exonuclease activity of DNA pol I, and the DNA ligase joins the Okazaki fragments. In eukaryotes, three DNA polymerases (alpha, delta, and epsilon) have been identified. DNA primase forms a permanent complex with DNA polymerase alpha. PCNA and RFC function as a clamp and a clamp loader. FEN 1 and RNase H1 remove the RNA from the Okazaki fragments and DNA ligase I joins the DNA.

Genes:
- ligA (BGIGA_301): DNA ligase [K01972; EC 6.5.1.2]
- dnaB (BGIGA_471): replicative DNA helicase [K02314; EC 5.6.2.3]
- dnaG (BGIGA_286): DNA primase [K02316; EC 2.7.7.101]
- dnaE (BGIGA_321): DNA polymerase III subunit alpha [K02337; EC 2.7.7.7]
- dnaN (BGIGA_578): DNA polymerase III subunit beta [K02338; EC 2.7.7.7]
- dnaQ (BGIGA_108): DNA polymerase III subunit epsilon [K02342; EC 2.7.7.7]
- dnaX (BGIGA_051): DNA polymerase III subunit gamma/tau [K02343; EC 2.7.7.7]
- rnhA (BGIGA_129): ribonuclease HI [K03469; EC 3.1.26.4]
